Streptomycin biosynthesis in Pseudodesulfovibrio mercurii
Subsystem of KBase model GCF_000189295.2, a genome-scale metabolic model of Pseudodesulfovibrio mercurii. It holds 6 reactions and 6 genes.
The model file names no subsystems; reactions are grouped by the subsystem or pathway that their identifiers have in BiGG, VMH, KEGG or MetaCyc, so a group may be only a fragment of its pathway.

1. dTTP:alpha-D-glucose-1-phosphate thymidylyltransferase (rxn01675_c0), EC 2.7.7.24
   Glucose-1-phosphate + TTP ⇌ PPi + dTDPglucose  (cytosol)
   Genes: DND132_RS03815
   KEGG R02328

2. dTDPglucose 4,6-hydro-lyase (rxn01997_c0), EC 4.2.1.46
   dTDPglucose → H2O + dTDP-4-oxo-6-deoxy-D-glucose  (cytosol)
   Genes: DND132_RS03625
   KEGG R06513

3. dTDP-4-dehydro-6-deoxy-D-glucose 3,5-epimerase (rxn02000_c0), EC 5.1.3.13
   dTDP-4-oxo-6-deoxy-D-glucose ⇌ dTDP-4-oxo-L-rhamnose  (cytosol)
   Genes: DND132_RS00565
   KEGG R06514

4. dTDP-6-deoxy-L-mannose:NADP+ 4-oxidoreductase (rxn02003_c0), EC 1.1.1.133
   NADP + dTDP-rhamnose ⇌ NADPH + H+ + dTDP-4-oxo-L-rhamnose  (cytosol)
   Genes: DND132_RS03630
   KEGG R02777

5. 1D-myo-Inositol 3-phosphate phosphohydrolase (rxn00883_c0), EC 3.1.3.25
   H2O + Inositol 3-phosphate → Phosphate + L-Inositol  (cytosol)
   Genes: DND132_RS02280
   KEGG R01187

6. ATP:D-glucose 6-phosphotransferase (rxn00216_c0), EC 2.7.1.1, 2.7.1.2
   ATP + D-Glucose ⇌ ADP + H+ + D-glucose-6-phosphate  (cytosol)
   Genes: DND132_RS03040
   KEGG R00299